Flavonoid, isoflavonoid, and polyphenol metabolism in Bacillus cereus BAG3X2 2
Subsystem of AGORA2 Bacillus cereus BAG3X2 2, a genome-scale metabolic model of Bacillus cereus BAG3X2 2, version 2.01. It holds 35 reactions and 25 genes.

reaction | equation | compartment | EC | gene rule | PMID
S-Adenosyl-L-methionine:Anhalonidine O-methyltransferase | Anhalonidine + S-Adenosyl-L-methionine <=> S-Adenosyl-L-homocysteine + Anhalonine + H+ | cytosol | - | WP_000444386.1 or IE5_RS05830 | -
S-adenosyl-L-methionine:aklanonate O-methyltransferase | Aklanonic acid + S-Adenosyl-L-methionine <=> S-Adenosyl-L-homocysteine + Aklanonic acid methyl ester | cytosol | - | IE5_RS05830 or WP_000444386.1 | -
S-Adenosyl-L-methionine:zymosterol C-methyltransferase | S-Adenosyl-L-methionine + zymosterol <=> S-Adenosyl-L-homocysteine + Fecosterol + H+ | cytosol | - | WP_000679609.1 or IE5_RS10365 | -
S-Adenosyl-L-methionine: Cycloartenol Methyltransferase | S-Adenosyl-L-methionine + Cycloartenol <=> 24-Methylenecycloartanol + S-Adenosyl-L-homocysteine + H+ | cytosol | - | IE5_RS10365 or WP_000679609.1 | -
S-Adenosyl-L-methionine:D-cathine N-methyltransferase | S-Adenosyl-L-methionine + Cathine <=> S-Adenosyl-L-homocysteine + H+ + (+)-Pseudoephedrine | cytosol | - | WP_000444386.1 or IE5_RS05830 | -
S-adenosyl-L-methionine:4-demethylpremithramycinone O-methyltransferase | 4-Demethylpremithramycinone + S-Adenosyl-L-methionine <=> S-Adenosyl-L-homocysteine + H+ + Premithramycinone | cytosol | - | WP_000444386.1 or IE5_RS05830 | -
S-adenosyl-L-methionine:demethylspheroidene O-methyltransferase | S-Adenosyl-L-methionine + Hydroxyspirilloxanthin <=> S-Adenosyl-L-homocysteine + H+ + Spirilloxanthin | cytosol | - | IE5_RS05830 or WP_000444386.1 | -
S-adenosyl-L-methionine:demethylspheroidene O-methyltransferase | 3,4-Dehydrorhodopin + S-Adenosyl-L-methionine <=> S-Adenosyl-L-homocysteine + Anhydrorhodovibrin + H+ | cytosol | - | IE5_RS05830 or WP_000444386.1 | -
S-adenosyl-L-methionine:demethylspheroidene O-methyltransferase | S-Adenosyl-L-methionine + Demethylspheroidene <=> S-Adenosyl-L-homocysteine + H+ + Spheroidene | cytosol | - | WP_000444386.1 or IE5_RS05830 | -
S-adenosyl-L-methionine:demethylspheroidene O-methyltransferase | 3,4-Dihydrorhodovibrin + S-Adenosyl-L-methionine <=> S-Adenosyl-L-homocysteine + H+ + 3,4,3,4-Tetrahydrospirilloxanthin | cytosol | - | IE5_RS05830 or WP_000444386.1 | -
S-adenosyl-L-methionine:demethylspheroidene O-methyltransferase | S-Adenosyl-L-methionine + Rhodopin <=> 3,4-Dihydroanhydrorhodovibrin + S-Adenosyl-L-homocysteine + H+ | cytosol | - | WP_000444386.1 or IE5_RS05830 | -
S-Adenosyl-L-methionine: Floramultine O-methyltransferase | S-Adenosyl-L-methionine + Floramultine <=> S-Adenosyl-L-homocysteine + H+ + Kreysigine | cytosol | - | WP_000444386.1 or IE5_RS05830 | -
S-Adenosyl-L-methionine: 2-Hexaprenyl-6-methoxy-1,4-benzoquinone methyltransferase | 2-Hexaprenyl-6-methoxy-1,4-benzoquinone + S-Adenosyl-L-methionine <=> 2-Hexaprenyl-3-methyl-6-methoxy-1,4-benzoquinone + S-Adenosyl-L-homocysteine + H+ | cytosol | - | IE5_RS05830 or WP_000444386.1 | -
S-Adenosyl-L-methionine: 2-Hexaprenyl-6-hydroxyphenol methyltransferase | 2-Hexaprenyl-6-hydroxyphenol + S-Adenosyl-L-methionine <=> 2-Hexaprenyl-6-methoxyphenol + S-Adenosyl-L-homocysteine + H+ | cytosol | - | WP_000444386.1 or IE5_RS05830 | -
S-Adenosyl-L-methionine:Isoandrocymbine O-methyltransferase | S-Adenosyl-L-methionine + Isoandrocymbine <=> S-Adenosyl-L-homocysteine + H+ + O-Methylandrocymbine | cytosol | - | IE5_RS05830 or WP_000444386.1 | -
S-adenosyl-L-methionine:juvenile hormone III acid O-methyltransferase | S-Adenosyl-L-methionine + Juvenile hormone III acid <=> S-Adenosyl-L-homocysteine + Juvenile hormone III | cytosol | - | WP_000444386.1 or IE5_RS05830 | -
S-adenosyl-L-methionine:2-methyl-6-phytyl-1,4-benzoquinol C3-methyltransferase | 2-Methyl-6-phytylquinol + S-Adenosyl-L-methionine <=> 2,3-Dimethyl-5-phytylquinol + S-Adenosyl-L-homocysteine + H+ | cytosol | - | WP_000444386.1 or IE5_RS05830 | -
S-adenosyl-L-methionine:16-methoxy-2,3-dihydro-3-hydroxytabersonine N-methyltransferase | 16-Methoxy-2,3-dihydro-3-hydroxytabersonine + S-Adenosyl-L-methionine <=> S-Adenosyl-L-homocysteine + Deacetoxyvindoline + H+ | cytosol | - | IE5_RS07485 or WP_000851111.1 | -
S-Adenosyl-L-methionine:norephedrine N-methyltransferase | S-Adenosyl-L-methionine + Norephedrine <=> S-Adenosyl-L-homocysteine + Ephedrine + H+ | cytosol | - | WP_000444386.1 or IE5_RS05830 | -
S-adenosyl-L-methionine:nogalonic-acid O-methyltransferase | S-Adenosyl-L-methionine + Nogalonic acid <=> S-Adenosyl-L-homocysteine + Nogalonic acid methyl ester | cytosol | - | WP_000444386.1 or IE5_RS05830 | -
Deoxylimonate A-ring-lactonohydrolase | Deoxylimonate + H2O <=> Deoxylimononic acid D-ring-lactone + H+ | cytosol | - | IE5_RS08720 or IE5_RS23450 | -
Gamma-Coniceine reductase | gamma-Coniceine + NADPH <=> Coniine + NADP+ | cytosol | - | WP_000259555.1 | -
hydroxycinnamoyl-CoA:anthocyanidin 3,5-diglucoside 5-O-glucoside-6-O-hydroxycinnamoyltransferase | Caffeoyl-CoA + Pelargonidin 3,5-di-beta-D-glucoside <=> CoA + H+ + Pelargonidin 3-glucoside 5-caffeoylglucoside | cytosol | - | IE5_RS27070 | -
hydroxycinnamoyl-CoA:anthocyanidin 3,5-diglucoside 5-O-glucoside-6-O-hydroxycinnamoyltransferase | Caffeoyl-CoA + Delphinidin 3,5-diglucoside <=> CoA + Delphinidin 3-glucoside 5-caffoyl-glucoside + H+ | cytosol | - | IE5_RS27070 | -
hydroxycinnamoyl-CoA:anthocyanidin 3,5-diglucoside 5-O-glucoside-6-O-hydroxycinnamoyltransferase | 4-coumaroyl-CoA(4-) + Pelargonidin 3,5-di-beta-D-glucoside <=> Pelargonidin 3-O-beta-D-glucoside 5-O-(6-coumaroyl-beta-D-glucoside) + CoA | cytosol | - | IE5_RS27070 | -
hydroxycinnamoyl-CoA:anthocyanidin 3,5-diglucoside 5-O-glucoside-6-O-hydroxycinnamoyltransferase | 4-coumaroyl-CoA(4-) + Delphinidin 3,5-diglucoside <=> Delphinidin 3-O-beta-D-glucoside 5-O-(6-coumaroyl-beta-D-glucoside) + CoA | cytosol | - | IE5_RS27070 | -
hydroxycinnamoyl-CoA:anthocyanidin 3,5-diglucoside 5-O-glucoside-6-O-hydroxycinnamoyltransferase | Caffeoyl-CoA + Cyanin <=> Cyanidin 3-glucoside 5-caffeoylglucoside + CoA + H+ | cytosol | - | IE5_RS27070 | -
hydroxycinnamoyl-CoA:anthocyanidin 3,5-diglucoside 5-O-glucoside-6-O-hydroxycinnamoyltransferase | 4-coumaroyl-CoA(4-) + Cyanin <=> Cyanidin 3-O-beta-D-glucoside 5-O-(6-coumaroyl-beta-D-glucoside) + CoA | cytosol | - | IE5_RS27070 | -
Kievitone-hydrate hydro-lyase | Kievitone hydrate <=> H2O + Kievitone | cytosol | - | IE5_RS17305 | -
4-Methylumbelliferyl-acetate acylhydrolase | 4-Methylumbelliferyl acetate + H2O <=> Acetate + H+ + Hymecromone | cytosol | - | WP_001220683.1 | -
(R)-mandelate:NAD+ 2-oxidoreductase | NAD+ + (R)-Mandelate <=> Benzoylformate + H+ + NADH | cytosol | - | WP_000726549.1 or IE5_RS18580 or WP_000414846.1 or IE5_RS11195 | -
(R)-(+)-Citronellal:NAD+ Oxidoreductase | H2O + NAD+ + (R)-(+)-Citronellal <=> Citronellate + 2 H+ + NADH | cytosol | - | WP_000726549.1 or WP_000414846.1 or IE5_RS11195 or IE5_RS18580 | -
(S)-(-)-Citronellal:NAD+ Oxidoreductase | H2O + NAD+ + (S)-3,7-Dimethyloct-6-enal <=> Citronellate + 2 H+ + NADH | cytosol | - | WP_000726549.1 or IE5_RS18580 or IE5_RS11195 or WP_000414846.1 | -
violaxanthin-neoxanthin isomerase (epoxide-opening) | Violaxanthin <=> Neoxanthin | cytosol | - | WP_000703098.1 or WP_002101335.1 or IE5_RS11820 or WP_000721050.1 or WP_000134947.1 or WP_001042056.1 or WP_001166434.1 or WP_000208300.1 or WP_000109184.1 | -
violaxanthin-neoxanthin isomerase (epoxide-opening) | 9-cis-Neoxanthin <=> 9-cis-Violaxanthin | cytosol | - | WP_000208300.1 or WP_000109184.1 or WP_002101335.1 or IE5_RS11820 or WP_000703098.1 or WP_000134947.1 or WP_000721050.1 or WP_001166434.1 or WP_001042056.1 | -

Genes: WP_000444386.1, IE5_RS05830, WP_000679609.1, IE5_RS10365, IE5_RS08720, IE5_RS23450, WP_000259555.1, IE5_RS27070, IE5_RS17305, WP_001220683.1, IE5_RS07485, WP_000851111.1, WP_000726549.1, IE5_RS18580, WP_000414846.1, IE5_RS11195, WP_000703098.1, WP_002101335.1, IE5_RS11820, WP_000721050.1, WP_000134947.1, WP_001042056.1, WP_001166434.1, WP_000208300.1, WP_000109184.1